One subsystem of AGORA2 Salmonella enterica subsp enterica serovar Montevideo str CT 02035318, a genome-scale metabolic model of Salmonella enterica subsp enterica serovar Montevideo str CT 02035318, version 2.01: 8 reactions and 5 genes.

- 2-Inosose → D-2,3-Diketo 4-deoxy-epi-inositol + H2O in the cytosol. 2-Inosose dehydratase (EC 4.2.1.44), encoded by SEEM5318_RS18155.
- D-2,3-Diketo 4-deoxy-epi-inositol + H2O → 2-deoxy-5-keto-D-gluconic acid + H+ in the cytosol. D-2,3-Diketo 4-deoxy-epi-inositol dehydratase (EC 3.7.1), encoded by SEEM5318_RS18185.
- 5-Deoxy glucuronic acid ⇌ 2-deoxy-5-keto-D-gluconic acid in the cytosol. 5-deoxy-glucuronate isomerase (EC 5.3.1.-) (EC 5.3.1.30), encoded by SEEM5318_RS18140.
- ATP + 2-deoxy-5-keto-D-gluconic acid → ADP + 6-phosphonato-5-dehydro-2-deoxy-D-gluconate(3-) + H+ in the cytosol. 2-Deoxy-5-Keto-D-gluconate kinase (EC 2.7.1.92), encoded by SEEM5318_RS18180 and SEEM5318_RS18140.
- D-2,3-Diketo 4-deoxy-epi-inositol + H2O → 5-Deoxy glucuronic acid + H+ in the cytosol. D-2,3-Dikety 4-deoxy-epi-inisitol dehydratase (EC 3.7.1.22), encoded by SEEM5318_RS18185.
- H2O + 1D-myo-inositol 1-phosphate(2-) → myo-inositol + phosphate in the cytosol. Myo-Inositol 1-Phosphatase (EC 3.1.3.25), encoded by SEEM5318_RS05840.
- H2O + 1D-myo-inositol 3-phosphate(2-) → myo-inositol + phosphate in the cytosol. Myo-Inositol 3-Phosphatase (EC 3.1.3.25), encoded by SEEM5318_RS05840.
- H2O + 1D-myo-inositol 4-phosphate(2-) → myo-inositol + phosphate in the cytosol. Myo-Inositol 4-Phosphatase (EC 3.1.3.25), encoded by SEEM5318_RS05840.

Subsystem: Inositol phosphate metabolism